Cardiolipin Biosynthesis CL(22:5(7Z,10Z,13Z,16Z,19Z)/14:0/18:0/18:2(9Z,12Z)) (SMP0673587)

Organism: Rattus norvegicus
Category: Metabolite Pathway / Metabolic
Propagated by homology from SMP0229787

Summary:
Cardiolipin (CL) is an important component of the inner mitochondrial membrane where it constitutes about 20% of the total lipid composition. It is essential for the optimal function of numerous enzymes that are involved in mitochondrial energy metabolism (Wikipedia). Cardiolipin biosynthesis occurs mainly in the mitochondria, but there also exists an alternative synthesis route for CDP-diacylglycerol that takes place in the endoplasmic reticulum. This second route may supplement this pathway. All membrane-localized enzymes are coloured dark green in the image. First, dihydroxyacetone phosphate (or glycerone phosphate) from glycolysis is used by the cytosolic enzyme glycerol-3-phosphate dehydrogenase [NAD(+)] to synthesize sn-glycerol 3-phosphate. Second, the mitochondrial outer membrane enzyme glycerol-3-phosphate acyltransferase esterifies an acyl-group to the sn-1 position of sn-glycerol 3-phosphate to form 1-acyl-sn-glycerol 3-phosphate (lysophosphatidic acid or LPA). Third, the enzyme 1-acyl-sn-glycerol-3-phosphate acyltransferase converts LPA into phosphatidic acid (PA or 1,2-diacyl-sn-glycerol 3-phosphate) by esterifying an acyl-group to the sn-2 position of the glycerol backbone. PA is then transferred to the inner mitochondrial membrane to continue cardiolipin synthesis. Fourth, magnesium-dependent phosphatidate cytidylyltransferase catalyzes the conversion of PA into CDP-diacylglycerol. Fifth, CDP-diacylglycerol--glycerol-3-phosphate 3-phosphatidyltransferase synthesizes phosphatidylglycerophosphate (PGP). Sixth, phosphatidylglycerophosphatase and protein-tyrosine phosphatase dephosphorylates PGP to form phosphatidylglycerol (PG). Last, cardiolipin synthase catalyzes the synthesis of cardiolipin by transferring a phosphatidyl group from a second CDP-diacylglycerol to PG. It requires a divalent metal cation cofactor.

References:
PMID 15057822, PMID 22673903, PMID 15489334, PMID 15632090